Glycerolipid metabolism in Clostridium botulinum (strain Kyoto / Type A2)
Subsystem of Path2Models BMID000000141819, a genome-scale metabolic model of Clostridium botulinum (strain Kyoto / Type A2). It holds 16 reactions and 23 genes.
The model assigns no subsystems; reactions are grouped by the KEGG pathway of their KEGG reaction, so a group may be only a fragment of its pathway. Arrows are two-way because the pipeline did not curate directions.

1. ATP:(R)-glycerate 3-phosphotransferase, EC 2.7.1.31
   H(+) + 3-phospho-D-glycerate + ADP <-> D-glycerate + ATP  (intracellular)
   Genes: CLM_2440 or MetaCyc_GCO3_2364_MONOMER

2. D-Glyceraldehyde:NAD+ oxidoreductase, EC 1.2.1.3
   H2O + D-glyceraldehyde + NAD(+) <-> 2 H(+) + NADH(2-) + D-glycerate  (intracellular)
   Genes: CLM_1257

3. glycerol:NAD+ 2-oxidoreductase, EC 1.1.1.1, 1.1.1.14, 1.1.1.287, 1.1.1.6, 1.1.99.22
   H(+) + NADH(2-) + glycerone <-> NAD(+) + alditol  (intracellular)
   Genes: CLM_1132 or CLM_2215 or MetaCyc_GCO3_1091_MONOMER or MetaCyc_GCO3_2146_MONOMER

4. ATP:glycerol 3-phosphotransferase, EC 2.7.1.30
   H(+) + sn-glycerol 3-phosphate(2-) + ADP <-> ATP + alditol  (intracellular)
   Genes: CLM_3150 or MetaCyc_GCO3_3060_MONOMER

5. glycerol:NADP+ 2-oxidoreductase (glycerone-forming), EC 1.1.1.-, 1.1.1.156
   H(+) + glycerone + NADPH <-> NADP(+) + alditol  (intracellular)
   Genes: CLM_1132 or CLM_2215

6. sn-glycerol-3-phosphate phosphohydrolase, EC 3.1.3.21
   H2O + sn-glycerol 3-phosphate(2-) <-> alditol + phosphate  (intracellular)
   Genes: CLM_3150

7. 1-acylglycerol acylhydrolase, EC 3.1.1.23, 3.1.1.79
   H2O + a monoacylglycerol <-> H(+) + fatty acid anion + alditol  (intracellular)

8. triacylglycerol acylhydrolase, EC 3.1.1.3, 3.1.1.34, 3.1.1.79
   H2O + a triacylglycerol <-> H(+) + 1,2-diacyl-sn-glycerol + fatty acid anion  (intracellular)
   Genes: CLM_1002 or MetaCyc_GCO3_967_MONOMER or MetaCyc_GCO3_2206_MONOMER

9. UDPglucose:1,2-diacylglycerol 3-D-glucosyltransferase, EC 2.4.1.157
   H(+) + UDP + 3-D-Glucosyl-1,2-diacylglycerol <-> UDP-D-glucose(2-) + 1,2-diacyl-sn-glycerol  (intracellular)
   Genes: CLM_0170

10. 1,2-diacyl-sn-glycerol acylhydrolase, EC 3.1.1.-, 3.1.1.3, 3.1.1.79
   H2O + 1,2-diacyl-sn-glycerol <-> H(+) + a monoacylglycerol + fatty acid anion  (intracellular)
   Genes: CLM_1002

11. ATP:1,2-diacylglycerol 3-phosphotransferase, EC 2.7.1.107
   H(+) + a 1,2-diacylglycerol-3-phosphate + ADP <-> ATP + 1,2-diacyl-sn-glycerol  (intracellular)
   Genes: CLM_3342 or MetaCyc_GCO3_3243_MONOMER

12. 1,2-diacyl-sn-glycerol 3-phosphate phosphohydrolase, EC 3.1.3.4, 3.1.3.81
   1,2-diacyl-sn-glycerol + phosphate <-> a 1,2-diacylglycerol-3-phosphate + H2O  (intracellular)
   Genes: CLM_3342

13. acyl-CoA:1-acyl-sn-glycerol-3-phosphate 2-O-acyltransferase, EC 2.3.1.51
   a 1,2-diacylglycerol-3-phosphate + CoA <-> 1-acyl-sn-glycerol 3-phosphate + acyl-CoA  (intracellular)
   Genes: CLM_0258 or CLM_0495 or MetaCyc_GCO3_475_MONOMER

14. acyl-CoA:sn-glycerol-3-phosphate 1-O-acyltransferase, EC 2.3.1.15
   CoA + 1-acyl-sn-glycerol 3-phosphate <-> acyl-CoA + sn-glycerol 3-phosphate(2-)  (intracellular)
   Genes: CLM_2750 or MetaCyc_GCO3_2670_MONOMER or MetaCyc_GCO3_244_MONOMER

15. acyl-CoA:1,2-diacyl-sn-glycerol O-acyltransferase, EC 2.3.1.20
   CoA + a triacylglycerol <-> acyl-CoA + 1,2-diacyl-sn-glycerol  (intracellular)
   Genes: CLM_1002

16. ATP:glycerone phosphotransferase, EC 2.7.1.29
   H(+) + ADP + glycerone phosphate <-> ATP + glycerone  (intracellular)
   Genes: CLM_1131 or MetaCyc_GCO3_1090_MONOMER

Genes: CLM_2440, MetaCyc_GCO3_2364_MONOMER, CLM_1002, MetaCyc_GCO3_967_MONOMER, MetaCyc_GCO3_2206_MONOMER, CLM_0170, CLM_0258, CLM_0495, MetaCyc_GCO3_475_MONOMER, CLM_2750, MetaCyc_GCO3_2670_MONOMER, MetaCyc_GCO3_244_MONOMER, CLM_1131, MetaCyc_GCO3_1090_MONOMER, CLM_3150, MetaCyc_GCO3_3060_MONOMER, CLM_1132, CLM_2215, MetaCyc_GCO3_1091_MONOMER, MetaCyc_GCO3_2146_MONOMER, CLM_1257, CLM_3342, MetaCyc_GCO3_3243_MONOMER